A KEGG organism pathway
Organism: Vibrio sp. D3 (Prokaryotes > Bacteria > other Gammaproteobacteria > Vibrio)
Projected from a reference pathway through KEGG orthologs, so not all of it need apply to this organism.
Only part of this genome's gene assignments is listed here.

[Reaction sequence 1 (genes listed for only part of it)]
(1) D-Fructose 6-phosphate => D-Glucosamine 6-phosphate. L-Glutamine + D-Fructose 6-phosphate <=> L-Glutamate + D-Glucosamine 6-phosphate (R00768, EC 2.6.1.16). Catalysed by glutamine---fructose-6-phosphate transaminase (isomerizing): glmS (ACHFJ9_09775).
(2) D-Glucosamine 6-phosphate <=> alpha-D-Glucosamine 1-phosphate. Reaction R02060.
(3) alpha-D-Glucosamine 1-phosphate => N-Acetyl-alpha-D-glucosamine 1-phosphate. Acetyl-CoA + alpha-D-Glucosamine 1-phosphate <=> CoA + N-Acetyl-alpha-D-glucosamine 1-phosphate (R05332, EC 2.3.1.157). Catalysed by bifunctional UDP-N-acetylglucosamine pyrophosphorylase / glucosamine-1-phosphate N-acetyltransferase: glmU (ACHFJ9_23040).
(4) N-Acetyl-alpha-D-glucosamine 1-phosphate => UDP-N-acetyl-alpha-D-glucosamine. UTP + N-Acetyl-alpha-D-glucosamine 1-phosphate <=> Diphosphate + UDP-N-acetyl-alpha-D-glucosamine (R00416, EC 2.7.7.23). Catalysed by bifunctional UDP-N-acetylglucosamine pyrophosphorylase / glucosamine-1-phosphate N-acetyltransferase: glmU.
(5) UDP-N-acetyl-alpha-D-glucosamine => UDP-N-acetyl-3-(1-carboxyvinyl)-D-glucosamine. Phosphoenolpyruvate + UDP-N-acetyl-alpha-D-glucosamine <=> UDP-N-acetyl-3-(1-carboxyvinyl)-D-glucosamine + Orthophosphate (R00660, EC 2.5.1.7). Catalysed by UDP-N-acetylglucosamine 1-carboxyvinyltransferase: murA (ACHFJ9_20935).
(6) UDP-N-acetyl-3-(1-carboxyvinyl)-D-glucosamine => UDP-N-acetylmuramate. Reaction R03191 or R03192.

[Reaction sequence 2 (genes listed for only part of it)]
(1) alpha-D-Glucose => alpha-D-Glucose 6-phosphate. Reaction R01786 or R02189.
(2) alpha-D-Glucose 6-phosphate <=> D-Glucose 1-phosphate. D-Glucose 1-phosphate <=> alpha-D-Glucose 6-phosphate (R00959, EC 5.4.2.2). Catalysed by phosphoglucomutase: pgm (ACHFJ9_12250).
(3) D-Glucose 1-phosphate <=> UDP-glucose. UTP + D-Glucose 1-phosphate <=> Diphosphate + UDP-glucose (R00289, EC 2.7.7.9). Catalysed by UTP--glucose-1-phosphate uridylyltransferase: galU (ACHFJ9_09200), galU (ACHFJ9_21195).

[Further reactions]
N-Acetyl-D-glucosamine => N-Acetyl-D-glucosamine 6-phosphate. ATP + N-Acetyl-D-glucosamine <=> ADP + N-Acetyl-D-glucosamine 6-phosphate (R01201, EC 2.7.1.59). Catalysed by N-acetylglucosamine kinase: nagK (ACHFJ9_15305).
alpha-D-Galactose => alpha-D-Galactose 1-phosphate. ATP + alpha-D-Galactose <=> ADP + alpha-D-Galactose 1-phosphate (R01092, EC 2.7.1.6). Catalysed by galactokinase: galK (ACHFJ9_19405).
UDP-glucose <=> UDP-alpha-D-galactose (R00291, EC 5.1.3.2). Catalysed by UDP-glucose 4-epimerase: galE (ACHFJ9_01130), galE (ACHFJ9_19415).
UDP-N-acetyl-alpha-D-glucosamine <=> UDP-N-acetyl-D-mannosamine (R00420, EC 5.1.3.14). Catalysed by UDP-N-acetylglucosamine 2-epimerase (non-hydrolysing): wecB (ACHFJ9_09155).
N-Acetyl-D-glucosamine 6-phosphate => D-Glucosamine 6-phosphate. N-Acetyl-D-glucosamine 6-phosphate + H2O <=> D-Glucosamine 6-phosphate + Acetate (R02059, EC 3.5.1.25). Catalysed by N-acetylglucosamine-6-phosphate deacetylase: nagA (ACHFJ9_12205).
N-Acetyl-D-glucosamine => N-Acetyl-D-glucosamine 6-phosphate. Protein N(pi)-phospho-L-histidine + N-Acetyl-D-glucosamine <=> Protein histidine + N-Acetyl-D-glucosamine 6-phosphate (R05199, EC 2.7.1.193). Catalysed by sugar PTS system EIIA component: crr (ACHFJ9_12040); N-acetylglucosamine PTS system EIICBA or EIICB component: nagE (ACHFJ9_12210).
Chitobiose => N-Acetyl-D-glucosamine. Chitobiose + H2O <=> 2 N-Acetyl-D-glucosamine (R00022, EC 3.2.1.52). Catalysed by beta-N-acetylhexosaminidase: nagZ (ACHFJ9_10635).
N-Acetylmuramic acid 6-phosphate <=> N-Acetyl-D-glucosamine 6-phosphate. (R)-Lactate + N-Acetyl-D-glucosamine 6-phosphate <=> N-Acetylmuramic acid 6-phosphate + H2O (R08555, EC 4.2.1.126). Catalysed by N-acetylmuramic acid 6-phosphate etherase: murQ (ACHFJ9_05165), murQ (ACHFJ9_10625).
N-Acetylmuramate => N-Acetylmuramic acid 6-phosphate. N-Acetylmuramate + Protein N(pi)-phospho-L-histidine <=> N-Acetylmuramic acid 6-phosphate + Protein histidine (R08559, EC 2.7.1.192). Catalysed by sugar PTS system EIIA component: crr; N-acetylmuramic acid PTS system EIICB component: murP (ACHFJ9_05160).
alpha-D-Glucose 6-phosphate <=> beta-D-Fructose 6-phosphate (R02740, EC 5.3.1.9). Catalysed by glucose-6-phosphate isomerase: pgi (ACHFJ9_21325).
alpha-D-Glucose 6-phosphate <=> D-Fructose 6-phosphate (R13199, EC 5.3.1.9). Catalysed by glucose-6-phosphate isomerase: pgi.
D-Glucose 1-phosphate <=> ADP-glucose. ATP + D-Glucose 1-phosphate <=> Diphosphate + ADP-glucose (R00948, EC 2.7.7.27). Catalysed by glucose-1-phosphate adenylyltransferase: glgC (ACHFJ9_01360), glgC (ACHFJ9_13180).
D-Glucose => alpha-D-Glucose 6-phosphate. Protein N(pi)-phospho-L-histidine + D-Glucose <=> Protein histidine + alpha-D-Glucose 6-phosphate (R02738, EC 2.7.1.199). Catalysed by sugar PTS system EIIA component: crr; glucose PTS system EIICB or EIICBA component: ptsG (ACHFJ9_17715).

Name of this pathway: Amino sugar and nucleotide sugar metabolism - Vibrio sp. D3
KEGG pathway vii00520
Class: Metabolism > Glycan biosynthesis and metabolism

[Modules complete in this genome]
UDP-Gal biosynthesis, Gal => UDP-Gal (M00554)
UDP-GlcNAc biosynthesis, prokaryotes, Fru-6P => UDP-GlcNAc (M00909)
UDP-MurNAc biosynthesis, Fru-6P => UDP-MurNAc (M00995)
